Cofactor and Prosthetic Group Biosynthesis in an organism or community that the file does not name
Subsystem of SRR9206206.asm1 (Gibbons-Lab/2021_microbiome_course_data), a genome-scale metabolic model of an organism or community that the file does not name. It holds 126 reactions and 108 genes.
The model file names no subsystems; reactions are grouped by the subsystem or pathway that their identifiers have in BiGG, VMH, KEGG or MetaCyc, so a group may be only a fragment of its pathway.

reaction | equation | compartment | EC | gene rule | PMID
ADCS: 4-amino-4-deoxychorismate synthase | Chorismate + L-Glutamine -> 4-amino-4-deoxychorismate + L-Glutamate | cytosol | 2.6.1.85 | k141_1649_228 or k141_1825_67 or k141_1825_68 or (k141_1649_228 and k141_1825_68) or (k141_1825_67 and k141_1825_68) or (k141_1825_68 and k141_907_202) | -
ADCL: 4-aminobenzoate synthase | 4-amino-4-deoxychorismate -> 4-Aminobenzoate + H+ + Pyruvate | cytosol | 4.1.3.38 | k141_1649_228 or k141_1825_68 or k141_752_33 or k141_907_202 | -
DHPS2: Dihydropteroate synthase | 4-Aminobenzoate + 6-hydroxymethyl-dihydropterin pyrophosphate -> Dihydropteroate + Diphosphate | cytosol | 2.5.1.15 | k141_417_12 | -
DHFS: Dihydrofolate synthase | ATP + Dihydropteroate + L-Glutamate -> ADP + 7,8-Dihydrofolate + H+ + Phosphate | cytosol | 6.3.2.12, 6.3.2.17 | k141_1156_19 | -
DHFR: Dihydrofolate reductase | 7,8-Dihydrofolate + H+ + NADPH <-> NADP+ + 5,6,7,8-Tetrahydrofolate | cytosol | 1.5.1.3 | k141_1428_25 or k141_615_96 or k141_615_97 | -
DXPS: 1-deoxy-D-xylulose 5-phosphate synthase | Glyceraldehyde 3-phosphate + H+ + Pyruvate -> CO2 + 1-deoxy-D-xylulose 5-phosphate | cytosol | 2.2.1.7 | k141_1156_194 or k141_1203_221 | -
DXPRIi: 1-deoxy-D-xylulose reductoisomerase | 1-deoxy-D-xylulose 5-phosphate + H+ + NADPH -> 2-C-methyl-D-erythritol 4-phosphate + NADP+ | cytosol | 1.1.1.267 | k141_615_145 | -
MEPCT: 2-C-methyl-D-erythritol 4-phosphate cytidylyltransferase | 2-C-methyl-D-erythritol 4-phosphate + CTP + H+ -> 4-(cytidine 5'-diphospho)-2-C-methyl-D-erythritol + Diphosphate | cytosol | 2.7.7.60 | k141_1203_14 or k141_1203_53 or k141_573_12 | -
CDPMEK: 4-(cytidine 5'-diphospho)-2-C-methyl-D-erythritol kinase | 4-(cytidine 5'-diphospho)-2-C-methyl-D-erythritol + ATP -> 2-phospho-4-(cytidine 5'-diphospho)-2-C-methyl-D-erythritol + ADP + H+ | cytosol | 2.7.1.148 | k141_1649_12 | -
MECDPS: 2-C-methyl-D-erythritol 2,4-cyclodiphosphate synthase | 2-phospho-4-(cytidine 5'-diphospho)-2-C-methyl-D-erythritol -> 2-C-methyl-D-erythritol 2,4-cyclodiphosphate + CMP | cytosol | 4.6.1.12 | k141_1203_14 | -
MECDPDH2: 2C-methyl-D-erythritol 2,4 cyclodiphosphate dehydratase | 2-C-methyl-D-erythritol 2,4-cyclodiphosphate + NADH -> 1-hydroxy-2-methyl-2-(E)-butenyl 4-diphosphate + H2O + NAD+ | cytosol | - | k141_1700_43 | -
DMPPS: 1-hydroxy-2-methyl-2-(E)-butenyl 4-diphosphate reductase (dmpp) | 1-hydroxy-2-methyl-2-(E)-butenyl 4-diphosphate + H+ + NADH -> Dimethylallyl diphosphate + H2O + NAD+ | cytosol | 1.17.1.2 | k141_1792_55 or k141_615_83 | -
DMATT: Dimethylallyltranstransferase | Dimethylallyl diphosphate + Isopentenyl diphosphate -> Geranyl diphosphate + Diphosphate | cytosol | 2.5.1.1 | k141_457_70 or k141_615_86 | -
GRTT: Geranyltranstransferase | Geranyl diphosphate + Isopentenyl diphosphate -> Farnesyl diphosphate + Diphosphate | cytosol | 2.5.1.10 | k141_1428_78 or k141_457_70 or k141_615_86 | -
OCTDPS: Octaprenyl pyrophosphate synthase | Farnesyl diphosphate + 5 Isopentenyl diphosphate -> All-trans-Octaprenyl diphosphate + 5 Diphosphate | cytosol | 2.5.1.90 | k141_457_70 | -
DHNAOT4: 1,4-dihydroxy-2-naphthoate octaprenyltransferase | 1,4-Dihydroxy-2-naphthoate + H+ + All-trans-Octaprenyl diphosphate -> 2-Demethylmenaquinol 8 + CO2 + Diphosphate | cytosol | 2.5.1.74 | k141_615_132 | -
AMMQLT8: S-adenosylmethione:2-demthylmenaquinole methyltransferase (menaquinone 8) | 2-Demethylmenaquinol 8 + S-Adenosyl-L-methionine -> S-Adenosyl-L-homocysteine + H+ + Menaquinol 8 | cytosol | 2.1.1.163 | k141_67_73 | -
UDCPDPS: Undecaprenyl diphosphate synthase | Farnesyl diphosphate + 8 Isopentenyl diphosphate + H+ -> 8 Diphosphate + Undecaprenyl diphosphate | cytosol | 2.5.1.31 | k141_1428_78 or (k141_1428_78 and k141_457_70) | -
IPDPS: 1-hydroxy-2-methyl-2-(E)-butenyl 4-diphosphate reductase (ipdp) | 1-hydroxy-2-methyl-2-(E)-butenyl 4-diphosphate + H+ + NADH -> H2O + Isopentenyl diphosphate + NAD+ | cytosol | 1.17.1.2 | k141_1792_55 | -
PDX5PS: Pyridoxine 5'-phosphate synthase | 1-deoxy-D-xylulose 5-phosphate + NAD+ + O-Phospho-4-hydroxy-L-threonine -> CO2 + 2 H2O + H+ + NADH + Pyridoxine 5'-phosphate + Phosphate | cytosol | - | k141_1792_84 or (k141_1203_48 and k141_1792_84) | -
PDX5POi: Pyridoxine 5'-phosphate oxidase | O2 + Pyridoxine 5'-phosphate -> Hydrogen peroxide + Pyridoxal 5'-phosphate | cytosol | 1.4.3.5 | k141_1427_66 | -
ALATA_D2: D-alanine transaminase | D-Alanine + Pyridoxal 5'-phosphate -> Pyridoxamine 5'-phosphate + Pyruvate | cytosol | - | k141_1649_146 | -
PYAM5PO: Pyridoxamine 5'-phosphate oxidase | H2O + O2 + Pyridoxamine 5'-phosphate -> Hydrogen peroxide + Ammonium + Pyridoxal 5'-phosphate | cytosol | 1.4.3.5 | k141_1427_66 | -
ALATA_L2: Alanine transaminase | L-Alanine + Pyridoxal 5'-phosphate -> Pyridoxamine 5'-phosphate + Pyruvate | cytosol | - | k141_1649_146 | -
PYDXPP: Pyridoxal 5-phosphate phosphatase | H2O + Pyridoxal 5'-phosphate -> Phosphate + Pyridoxal | cytosol | 3.1.3.74 | k141_907_201 | -
PDXPP: Pyridoxine 5-phosphate phosphatase | H2O + Pyridoxine 5'-phosphate -> Phosphate + Pyridoxine | cytosol | 3.1.3.74 | k141_907_201 | -
PYDXNK: Pyridoxine kinase | ATP + Pyridoxine -> ADP + H+ + Pyridoxine 5'-phosphate | cytosol | 2.7.1.35 | k141_518_11 | -
THZPSN: Thiazole phosphate synthesis | ATP + L-Cysteine + 1-deoxy-D-xylulose 5-phosphate + L-Tyrosine -> 4-Hydroxy-benzyl alcohol + 4-Methyl-5-(2-phosphoethyl)-thiazole + L-Alanine + AMP + CO2 + H2O + H+ + Diphosphate | cytosol | - | k141_1649_39 or k141_1649_42 or k141_431_45 or k141_918_9 or (k141_1649_39 and k141_918_9) or (k141_1649_42 and k141_918_9) or (k141_1649_39 and k141_1649_40 and k141_1649_42) or (k141_1649_39 and k141_1649_40 and k141_1649_42 and k141_1649_44) | -
TMPPP: Thiamine-phosphate diphosphorylase | 2-Methyl-4-amino-5-hydroxymethylpyrimidine diphosphate + 4-Methyl-5-(2-phosphoethyl)-thiazole + H+ -> Diphosphate + Thiamin monophosphate | cytosol | 2.5.1.3 | k141_1649_251 or k141_1649_43 | -
TMPK: Thiamine-phosphate kinase | ATP + Thiamin monophosphate -> ADP + Thiamine diphosphate | cytosol | 2.7.4.16 | k141_67_104 | -
OXGDC2: 2-oxoglutarate decarboxylase | 2-Oxoglutarate + H+ + Thiamine diphosphate -> CO2 + Succinate semialdehyde-thiamin diphosphate anion | cytosol | 4.1.1.71 | k141_907_203 | -
SHCHCS2: 2-succinyl-6-hydroxy-2,4-cyclohexadiene 1-carboxylate synthase | Isochorismate + Succinate semialdehyde-thiamin diphosphate anion -> 2-Succinyl-6-hydroxy-2,4-cyclohexadiene-1-carboxylate + Pyruvate + Thiamine diphosphate | cytosol | - | k141_907_203 | -
SUCBZS: O-succinylbenzoate-CoA synthase | 2-Succinyl-6-hydroxy-2,4-cyclohexadiene-1-carboxylate -> H2O + O-Succinylbenzoate | cytosol | 4.2.1.113 | - | -
SUCBZL: O-succinylbenzoate-CoA ligase | ATP + CoA + O-Succinylbenzoate -> AMP + Diphosphate + O-Succinylbenzoyl-CoA | cytosol | 6.2.1.26 | k141_1635_41 | -
DHNCOAS: 1,4-dihydroxy-2-napthoyl-CoA synthase | H+ + O-Succinylbenzoyl-CoA -> 1,4-dihydroxy-2-napthoyl-CoA + H2O | cytosol | - | k141_907_204 | -
DHNCOAT: 1,4-dihydroxy-2-napthoyl-CoA thioesterase | 1,4-dihydroxy-2-napthoyl-CoA + H2O -> CoA + 1,4-Dihydroxy-2-naphthoate + H+ | cytosol | - | k141_907_201 | -
NPHS: Naphthoate synthase | O-Succinylbenzoyl-CoA -> CoA + 1,4-Dihydroxy-2-naphthoate | cytosol | 4.1.3.36 | k141_907_204 | -
TDP: Thiamin pyrophosphatase | H2O + Thiamine diphosphate -> H+ + Phosphate + Thiamin monophosphate | cytosol | 3.6.1.-, 3.6.1.15 | k141_858_43 | -
AOXSr: 8-amino-7-oxononanoate synthase | L-Alanine + H+ + Pimeloyl-CoA <-> 8-Amino-7-oxononanoate + CO2 + CoA | cytosol | 2.3.1.47 | k141_1156_234 or k141_1156_56 or k141_1649_329 or k141_907_127 | -
AMAOTr: Adenosylmethionine-8-amino-7-oxononanoate transaminase | 8-Amino-7-oxononanoate + S-Adenosyl-L-methionine <-> S-Adenosyl-4-methylthio-2-oxobutanoate + 7,8-Diaminononanoate | cytosol | 2.6.1.62 | k141_1156_233 | -
DBTS: Dethiobiotin synthase | ATP + CO2 + 7,8-Diaminononanoate -> ADP + Dethiobiotin + 3 H+ + Phosphate | cytosol | 6.3.3.3 | k141_1156_237 | -
BTS2: Biotin synthase (ala-L producing) | L-Cysteine + Dethiobiotin <-> L-Alanine + Biotin + 2 H+ | cytosol | - | k141_1156_233 | -
BTS3r: Biotin synthase | Dethiobiotin + 2 Sulfur <-> Biotin + Hydrogen sulfide | cytosol | 2.8.1.6 | k141_1156_233 or k141_431_44 | -
BTS4: Biotin synthase | S-Adenosyl-L-methionine + Dethiobiotin + Sulfur -> Biotin + 5'-Deoxyadenosine + H+ + L-Methionine | cytosol | 2.8.1.6 | k141_1156_233 | -
5DOAN: 5'-deoxyadenosine nuclosidase | 5'-Deoxyadenosine + H2O -> 5'-deoxyribose + Adenine | cytosol | - | - | -
DTBTST | 2 S-Adenosyl-L-methionine + Dethiobiotin + Sulfur -> Biotin + 2 5'-Deoxyadenosine + 2 L-Methionine | cytosol | - | k141_1156_233 | -
GLUTRS: Glutamyl-tRNA synthetase | ATP + L-Glutamate + TRNA (Glu) -> AMP + L-Glutamyl-tRNA(Glu) + Diphosphate | cytosol | 6.1.1.17, 6.1.1.24 | k141_1156_9 or k141_823_77 | -
GLUTRR: Glutamyl-tRNA reductase | L-Glutamyl-tRNA(Glu) + H+ + NADPH -> L-Glutamate 1-semialdehyde + NADP+ + TRNA (Glu) | cytosol | 1.2.1.70 | - | -
G1SAT: Glutamate-1-semialdehyde aminotransferase | L-Glutamate 1-semialdehyde <-> 5-Amino-4-oxopentanoate | cytosol | 5.4.3.8 | - | -
PPBNGS: Porphobilinogen synthase | 2 5-Amino-4-oxopentanoate -> 2 H2O + H+ + Porphobilinogen | cytosol | 4.2.1.24 | - | -
HMBS: Hydroxymethylbilane synthase | H2O + 4 Porphobilinogen -> Hydroxymethylbilane + 4 Ammonium | cytosol | 2.5.1.61, 4.3.1.8 | - | -
UPP3S: Uroporphyrinogen-III synthase | Hydroxymethylbilane -> H2O + Uroporphyrinogen III | cytosol | 4.2.1.75 | - | -
UPP3MT: Uroporphyrinogen methyltransferase | 2 S-Adenosyl-L-methionine + Uroporphyrinogen III -> 2 S-Adenosyl-L-homocysteine + Dihydrosirohydrochlorin + H+ | cytosol | 2.1.1.107 | k141_814_307 | -
SHCHD2: Sirohydrochlorin dehydrogenase (NAD) | Dihydrosirohydrochlorin + NAD+ -> H+ + NADH + Sirohydrochlorin | cytosol | 1.3.1.76 | k141_814_307 | -
SHCHF: Sirohydrochlorin ferrochelatase | Fe2+ + Sirohydrochlorin -> 3 H+ + Siroheme | cytosol | 4.99.1.4 | k141_814_307 | -
UPPDC1: Uroporphyrinogen decarboxylase (uroporphyrinogen III) | 4 H+ + Uroporphyrinogen III -> 4 CO2 + Coproporphyrinogen III | cytosol | 4.1.1.37 | - | -
CPPPGO: Coproporphyrinogen oxidase (O2 required) | Coproporphyrinogen III + 2 H+ + O2 -> 2 CO2 + 2 H2O + Protoporphyrinogen IX | cytosol | 1.3.3.3 | k141_814_139 | -
PPPGO: Protoporphyrinogen oxidase (aerobic) | 1.5 O2 + Protoporphyrinogen IX -> 3 H2O + Protoporphyrin | cytosol | 1.3.3.4 | k141_1428_75 or k141_303_1 | -
FCLT: Ferrochelatase | Fe2+ + Protoporphyrin -> 2 H+ + Protoheme | cytosol | 4.99.1.1 | k141_336_92 | -
PPPGO3: Protoporphyrinogen oxidase (anaerobic) | 3 Fumarate + Protoporphyrinogen IX -> Protoporphyrin + 3 Succinate | cytosol | 1.3.3.4 | k141_303_1 | -
CPPPGO2: Oxygen Independent coproporphyrinogen-III oxidase | 2 S-Adenosyl-L-methionine + Coproporphyrinogen III -> 2 CO2 + 2 5'-Deoxyadenosine + 2 L-Methionine + Protoporphyrinogen IX | cytosol | 1.3.98.3, 1.3.99.22 | k141_814_139 | -
OHPBAT: O-Phospho-4-hydroxy-L-threonine:2-oxoglutarate aminotransferase | L-Glutamate + 2-Oxo-3-hydroxy-4-phosphobutanoate <-> 2-Oxoglutarate + O-Phospho-4-hydroxy-L-threonine | cytosol | 2.6.1.52 | k141_632_62 | -
SEPHCHCS: 2-succinyl-5-enolpyruvyl-6-hydroxy-3-cyclohexene-1-carboxylate synthase | 2-Oxoglutarate + H+ + Isochorismate -> 2-succinyl-5-enolpyruvyl-6-hydroxy-3-cyclohexene-1-carboxylate + CO2 | cytosol | 2.2.1.9 | k141_907_203 | -
SHCHCS3: 2-succinyl-6-hydroxy-2,4-cyclohexadiene 1-carboxylate synthase | 2-succinyl-5-enolpyruvyl-6-hydroxy-3-cyclohexene-1-carboxylate -> 2-Succinyl-6-hydroxy-2,4-cyclohexadiene-1-carboxylate + Pyruvate | cytosol | 4.2.99.20 | k141_907_203 | -
4HTHRS: 4-Hydroxy-L-threonine synthase | H2O + O-Phospho-4-hydroxy-L-threonine -> 4-Hydroxy-L-threonine + Phosphate | cytosol | 4.2.3.1 | k141_514_25 | -
4HTHRK: 4-Hydroxy-L-threonine kinase | 4-Hydroxy-L-threonine + ATP -> ADP + H+ + O-Phospho-4-hydroxy-L-threonine | cytosol | 2.7.1 | - | -
AMPMS2: 4-amino-2-methyl-5-phosphomethylpyrimidine synthetase | 5-amino-1-(5-phospho-D-ribosyl)imidazole + H2O + NAD+ -> 4-Amino-2-methyl-5-phosphomethylpyrimidine + 2 Formate + 3 H+ + NADH | cytosol | - | k141_1649_41 | -
PMPK: Phosphomethylpyrimidine kinase | 4-Amino-2-methyl-5-phosphomethylpyrimidine + ATP -> 2-Methyl-4-amino-5-hydroxymethylpyrimidine diphosphate + ADP | cytosol | 2.7.4.7 | k141_1649_251 or k141_518_11 | -
ASP1DC: Aspartate 1-decarboxylase | L-Aspartate + H+ -> Beta-Alanine + CO2 | cytosol | 4.1.1.11, 4.1.1.15 | k141_1792_20 or k141_1796_14 | -
PANTS: Pantothenate synthase | Beta-Alanine + ATP + (R)-Pantoate -> AMP + H+ + (R)-Pantothenate + Diphosphate | cytosol | 6.3.2.1 | k141_1792_19 | -
PNTK: Pantothenate kinase | ATP + (R)-Pantothenate -> D-4'-Phosphopantothenate + ADP + H+ | cytosol | 2.7.1.33 | - | -
PPNCL2: Phosphopantothenate-cysteine ligase | D-4'-Phosphopantothenate + CTP + L-Cysteine -> N-((R)-4-Phosphopantothenoyl)-L-cysteine + CMP + H+ + Diphosphate | cytosol | 6.3.2.5 | k141_1156_47 | -
PPCDC: Phosphopantothenoylcysteine decarboxylase | N-((R)-4-Phosphopantothenoyl)-L-cysteine + H+ -> CO2 + Pantetheine 4'-phosphate | cytosol | 4.1.1.36 | k141_1156_47 | -
PTPATi: Pantetheine-phosphate adenylyltransferase | ATP + H+ + Pantetheine 4'-phosphate -> Dephospho-CoA + Diphosphate | cytosol | 2.7.7.3 | k141_802_19 | -
DPCOAK: Dephospho-CoA kinase | ATP + Dephospho-CoA -> ADP + CoA + H+ | cytosol | 2.7.1.24 | k141_907_16 | -
ASPO3: L-aspartate oxidase | L-Aspartate + Ubiquinone-8 -> H+ + Iminoaspartate + Ubiquinol-8 | cytosol | - | k141_289_34 | -
QULNS: Quinolinate synthase | Dihydroxyacetone phosphate + Iminoaspartate -> 2 H2O + Phosphate + Quinolinate | cytosol | 2.5.1.72 | k141_289_12 | -
NNDPR: Nicotinate-nucleotide diphosphorylase (carboxylating) | 2 H+ + 5-Phospho-alpha-D-ribose 1-diphosphate + Quinolinate -> CO2 + Nicotinate D-ribonucleotide + Diphosphate | cytosol | 2.4.2.19 | k141_1427_50 | -
ASPO4: L-aspartate oxidase | L-Aspartate + Menaquinone 8 -> H+ + Iminoaspartate + Menaquinol 8 | cytosol | - | k141_289_34 | -
ASPO5: L-aspartate oxidase | L-Aspartate + Fumarate -> H+ + Iminoaspartate + Succinate | cytosol | 1.5.99 | k141_289_34 | -
ASPO6: L-aspartate oxidase | L-Aspartate + O2 -> Hydrogen peroxide + H+ + Iminoaspartate | cytosol | 1.4.3.16 | k141_289_34 | -
CHCOAL: 6-carboxyhexanoate-CoA ligase | ATP + CoA + Pimelate -> AMP + Pimeloyl-CoA + Diphosphate | cytosol | 6.2.1.14 | - | -
DB4PS: 3,4-Dihydroxy-2-butanone-4-phosphate synthase | D-Ribulose 5-phosphate -> 3,4-dihydroxy-2-butanone 4-phosphate + Formate | cytosol | 4.1.99.12 | k141_514_10 | -
RBFSa: Riboflavin synthase | 4-(1-D-Ribitylamino)-5-aminouracil + 3,4-dihydroxy-2-butanone 4-phosphate -> 6,7-Dimethyl-8-(1-D-ribityl)lumazine + 2 H2O + Phosphate | cytosol | 2.5.1.78, 2.5.1.9 | k141_1071_7 or k141_67_34 or (k141_1071_7 and k141_67_34) | -
RBFSb: Riboflavin synthase | 2 6,7-Dimethyl-8-(1-D-ribityl)lumazine -> 4-(1-D-Ribitylamino)-5-aminouracil + Riboflavin C17H20N4O6 | cytosol | 2.5.1.9 | k141_1071_7 or k141_67_34 or (k141_1071_7 and k141_67_34) | -
RBFK: Riboflavin kinase | ATP + Riboflavin C17H20N4O6 -> ADP + FMN C17H19N4O9P + H+ | cytosol | 2.7.1.26 | k141_1700_16 | -
FMNAT: FMN adenylyltransferase | ATP + FMN C17H19N4O9P + H+ -> FAD + Diphosphate | cytosol | 2.7.7.2 | k141_1700_16 | -
FMNRx2: FMN reductase | FMN C17H19N4O9P + H+ + NADPH -> Reduced FMN + NADP+ | cytosol | 1.5.1.-, 1.5.1.38, 1.5.1.39 | k141_1156_203 or k141_1825_83 | -
DHBSH: 2,3-dihydroxybenzoylserine hydrolase | 2,3-dihydroxybenzoylserine + H2O -> 2,3-Dihydroxybenzoate + L-Serine | cytosol | - | - | -
DHBD: 2,3-dihydro-2,3-dihydroxybenzoate dehydrogenase | 2,3-Dihydro-2,3-dihydroxybenzoate + NAD+ <-> 2,3-Dihydroxybenzoate + H+ + NADH | cytosol | 1.3.1.28 | k141_1428_25 | -
DXYLK: 1-Deoxy-D-xylulose kinase | ATP + 1-deoxy-D-xylulose -> ADP + 1-deoxy-D-xylulose 5-phosphate + H+ | cytosol | 2.7.1 | k141_1649_253 or k141_814_44 | -
E4PD: Erythrose 4-phosphate dehydrogenase | D-Erythrose 4-phosphate + H2O + NAD+ <-> 4-Phospho-D-erythronate + 2 H+ + NADH | cytosol | 1.2.1.72 | k141_67_24 | -
PERD: Erythronate 4-phosphate (4per) dehydrogenase | 4-Phospho-D-erythronate + NAD+ <-> H+ + NADH + 2-Oxo-3-hydroxy-4-phosphobutanoate | cytosol | 1.1.1.290 | k141_1427_64 or k141_918_57 | -
GDPDPK: GDP diphosphokinase | ATP + GDP -> AMP + H+ + Guanosine 3',5'-bis(diphosphate) | cytosol | 2.7.6.5 | k141_1203_130 or k141_1649_93 | -
PPGPPDP: Guanosine-3',5'-bis(diphosphate) 3'-diphosphatase | H2O + Guanosine 3',5'-bis(diphosphate) -> GDP + Diphosphate | cytosol | 3.1.7.2 | k141_1203_130 or k141_1792_60 | -
GTHOr: Glutathione oxidoreductase | Oxidized glutathione + H+ + NADPH <-> 2 Reduced glutathione + NADP+ | cytosol | 1.8.1.7 | k141_1403_16 or k141_1427_31 | -
GTHRDHpp: Glutathione hydralase (periplasmic) | Reduced glutathione + H2O -> Cys Gly + L-Glutamate | periplasm | 3.4.19.13 | - | -
GTPCI: GTP cyclohydrolase I | GTP + H2O -> 2-Amino-4-hydroxy-6-(erythro-1,2,3-trihydroxypropyl)dihydropteridine triphosphate + Formate + H+ | cytosol | 3.5.4.16 | k141_1203_61 | -
DNTPPA: Dihydroneopterin triphosphate pyrophosphatase | 2-Amino-4-hydroxy-6-(erythro-1,2,3-trihydroxypropyl)dihydropteridine triphosphate + H2O -> Dihydroneopterin monophosphate + H+ + Diphosphate | cytosol | 3.6.1.67 | k141_1635_74 or k141_431_57 or k141_632_46 | -
DNMPPA: Dihydroneopterin monophosphate dephosphorylase | Dihydroneopterin monophosphate + H2O -> Dihydroneopterin + Phosphate | cytosol | 3.6.1.- | k141_1649_263 or k141_431_57 or k141_632_46 | -
DHNPA2r: Dihydroneopterin aldolase reversible | Dihydroneopterin <-> 6-hydroxymethyl dihydropterin + Glycolaldehyde | cytosol | 4.1.2.25 | k141_1522_31 | -
HPPK2: 6-hydroxymethyl-dihydropterin pyrophosphokinase | 6-hydroxymethyl dihydropterin + ATP -> 6-hydroxymethyl-dihydropterin pyrophosphate + AMP + H+ | cytosol | 2.7.6.3 | k141_1285_31 or k141_417_12 | -
GTPCII2: GTP cyclohydrolase II (25drapp) | GTP + 3 H2O -> 2,5-Diamino-6-(ribosylamino)-4-(3H)-pyrimidinone 5'-phosphate + Formate + 2 H+ + Diphosphate | cytosol | 3.5.4.25 | k141_514_10 | -
DHPPDA2: Diaminohydroxyphosphoribosylaminopryrimidine deaminase (25drapp) | 2,5-Diamino-6-(ribosylamino)-4-(3H)-pyrimidinone 5'-phosphate + H2O + H+ -> 5-Amino-6-(5'-phosphoribosylamino)uracil + Ammonium | cytosol | 3.5.4.26 | k141_1428_76 | -
APRAUR: 5-amino-6-(5-phosphoribosylamino)uracil reductase | 5-Amino-6-(5'-phosphoribosylamino)uracil + H+ + NADPH -> 5-Amino-6-(5'-phosphoribitylamino)uracil + NADP+ | cytosol | 1.1.1.193 | k141_1428_76 | -
PMDPHT: Pyrimidine phosphatase | 5-Amino-6-(5'-phosphoribitylamino)uracil + H2O -> 4-(1-D-Ribitylamino)-5-aminouracil + Phosphate | cytosol | 3.1.3.-, 3.1.3.104 | k141_1203_256 or (k141_1071_7 and k141_67_34) | -
GTPDPK: GTP diphosphokinase | ATP + GTP -> AMP + Guanosine 3'-diphosphate 5'-triphosphate + H+ | cytosol | 2.7.6.5 | k141_1203_130 or k141_1649_93 | -
GDPTPDP: Guanosine 3'-diphosphate 5'-triphosphate 3'-diphosphatase | Guanosine 3'-diphosphate 5'-triphosphate + H2O -> GTP + Diphosphate | cytosol | 3.1.7.2 | k141_1203_130 or k141_1792_60 | -
HETZK: Hydroxyethylthiazole kinase | 4-Methyl-5-(2-hydroxyethyl)-thiazole + ATP -> 4-Methyl-5-(2-phosphoethyl)-thiazole + ADP + H+ | cytosol | 2.7.1.50 | k141_1649_43 or k141_431_45 | -
HMPK1: Hydroxymethylpyrimidine kinase (ATP) | 4-Amino-5-hydroxymethyl-2-methylpyrimidine + ATP -> 4-Amino-2-methyl-5-phosphomethylpyrimidine + ADP + H+ | cytosol | 2.7.1.49 | k141_1649_251 | -
ICHORS: Isochorismate synthase | Chorismate <-> Isochorismate | cytosol | 5.4.4.2 | k141_1649_228 or k141_907_202 or k141_907_203 | -
ICHORT: Isochorismatase | H2O + Isochorismate -> 2,3-Dihydro-2,3-dihydroxybenzoate + Pyruvate | cytosol | 3.3.2.1 | - | -
LIPATPT: Lipoate-ATP adenylate transferase | ATP + Lipoate + H+ -> Lipoyl-AMP + Diphosphate | cytosol | 2.7.7.63, 6.3.1.20 | k141_954_28 | -
LIPAMPL: Lipoyl-adenylate protein ligase | Lipoyl-AMP -> AMP + Lipoate (protein bound) | cytosol | - | k141_954_28 | -
LTHRK: L threonine kinase | ATP + L-Threonine -> ADP + H+ + L-Threonine O-3-phosphate | cytosol | 2.7.1.177 | k141_1635_9 | -
MOHMT: 3-methyl-2-oxobutanoate hydroxymethyltransferase | 3-Methyl-2-oxobutanoate + H2O + 5,10-Methylenetetrahydrofolate -> 2-Dehydropantoate + 5,6,7,8-Tetrahydrofolate | cytosol | 2.1.2.11 | k141_1649_91 | -
DPR: 2-dehydropantoate 2-reductase | 2-Dehydropantoate + H+ + NADPH -> NADP+ + (R)-Pantoate | cytosol | 1.1.1.169 | k141_615_69 | -
NADDP: NAD diphosphatase | H2O + NAD+ -> AMP + 2 H+ + NMN | cytosol | 3.6.1.22, 3.6.1.9 | k141_1427_33 or k141_1649_355 or k141_802_8 | -
NMNAT: Nicotinamide-nucleotide adenylyltransferase | ATP + H+ + NMN -> NAD+ + Diphosphate | cytosol | 2.7.7.1, 2.7.7.18 | k141_615_136 | -
NMNDA: Nicotinamide-nucleotide amidase | H2O + NMN -> Ammonium + Nicotinate D-ribonucleotide | cytosol | 3.5.1.42 | k141_1649_380 | -
NADK: NAD kinase | ATP + NAD+ -> ADP + H+ + NADP+ | cytosol | 2.7.1.23 | k141_1203_47 | -
NADS1: NAD synthase (nh3) | ATP + Deamino-NAD+ + Ammonium -> AMP + H+ + NAD+ + Diphosphate | cytosol | 6.3.1.5, 6.3.5.1 | k141_907_327 | -
NNAM: Nicotinamidase | H2O + Nicotinamide -> Nicotinate + Ammonium | cytosol | 3.5.1.19 | k141_514_52 | -
NAMNPP: Nicotinic acid mononucleotide pyrophosphorylase | ATP + H2O + Nicotinate + 5-Phospho-alpha-D-ribose 1-diphosphate -> ADP + Nicotinate D-ribonucleotide + Phosphate + Diphosphate | cytosol | 6.3.4.21 | k141_916_20 | -
PYDAMK: Pyridoxamine kinase | ATP + Pyridoxamine -> ADP + H+ + Pyridoxamine 5'-phosphate | cytosol | 2.7.1.35 | k141_518_11 | -
TYRL: Tyrosine lyase | S-Adenosyl-L-methionine + NADPH + L-Tyrosine -> P-Cresol + 5'-Deoxyadenosine + Dehydroglycine + H+ + L-Methionine + NADP+ | cytosol | 4.1.99.19 | k141_1649_42 | -

Genes: k141_514_25, k141_1649_228, k141_1825_68, k141_752_33, k141_907_202, k141_1825_67, k141_1649_146, k141_1156_233, k141_67_73, k141_1649_41, k141_1156_234, k141_1156_56, k141_1649_329, k141_907_127, k141_1428_76, k141_1792_20, k141_1796_14, k141_289_34, k141_431_44, k141_1649_12, k141_814_139, k141_514_10, k141_1156_237, k141_1428_25, k141_615_96, k141_615_97, k141_1156_19, k141_615_132, k141_907_204, k141_907_201, k141_1522_31, k141_417_12, k141_457_70, k141_615_86, k141_1792_55, k141_615_83, k141_1649_263, k141_431_57, k141_632_46, k141_1635_74, k141_907_16, k141_615_69, k141_615_145, k141_1156_194, k141_1203_221, k141_1649_253, k141_814_44, k141_67_24, k141_336_92, k141_1700_16, k141_1156_203, k141_1825_83, k141_1203_130, k141_1649_93, k141_1792_60, k141_1156_9, k141_823_77, k141_1428_78, k141_1403_16, k141_1427_31, k141_1203_61, k141_1649_43, k141_431_45, k141_1649_251, k141_1285_31, k141_907_203, k141_954_28, k141_1635_9, k141_1700_43, k141_1203_14, k141_1203_53, k141_573_12, k141_1649_91, k141_1427_33, k141_1649_355, k141_802_8, k141_1203_47, k141_907_327, k141_916_20, k141_615_136, k141_1649_380, k141_514_52, k141_1427_50, k141_632_62, k141_1792_19, k141_1427_66, k141_1792_84, k141_1203_48, k141_1427_64, k141_918_57, k141_1203_256, k141_1071_7, k141_67_34, k141_518_11, k141_1156_47, k141_1428_75, k141_303_1, k141_802_19, k141_289_12, k141_814_307, k141_1635_41, k141_858_43, k141_1649_39, k141_1649_42, k141_918_9, k141_1649_40, k141_1649_44, k141_67_104